Path2Models BMID000000140207: One carbon pool by folate
Organism: Rickettsia prowazekii (strain Madrid E)
8 reactions and 4 genes.
The model assigns no subsystems; reactions are grouped by the KEGG pathway of their KEGG reaction, so a group may be only a fragment of its pathway. Arrows are two-way because the pipeline did not curate directions.

reaction | equation | compartment | EC | gene rule | PMID
5,10-methylenetetrahydrofolate,NADPH:dUMP C-methyltransferase | H(+) + (6R)-5,10-methylenetetrahydrofolate + dUMP + NADPH ⇌ dTMP + NADP(+) + (6S)-5,6,7,8-tetrahydrofolate | intracellular | 2.1.1.148 | RP301 | -
5,10-methylenetetrahydrofolate:NADP+ oxidoreductase | (6R)-5,10-methylenetetrahydrofolate + NADP(+) ⇌ (6R)-5,10-methenyltetrahydrofolate + NADPH | intracellular | 1.5.1.5 | RP515 | -
5,10-Methenyltetrahydrofolate 5-hydrolase (decyclizing) | H2O + (6R)-5,10-methenyltetrahydrofolate ⇌ H(+) + 10-formyltetrahydrofolate(2-) | intracellular | 3.5.4.9, 6.3.4.3 | RP515 | -
10-Formyltetrahydrofolate:L-methionyl-tRNA N-formyltransferase | (6S)-5,6,7,8-tetrahydrofolate + N-formylmethionyl-tRNA(fMet) ⇌ 10-formyltetrahydrofolate(2-) + Met-tRNA(Met) | intracellular | 2.1.2.9 | RP209 | -
5,10-methylenetetrahydrofolate:NAD+ oxidoreductase | (6R)-5,10-methylenetetrahydrofolate + NAD(+) ⇌ NADH(2-) + (6R)-5,10-methenyltetrahydrofolate | intracellular | 1.5.1.15, 1.5.1.5 | RP515 | -
5,10-Methylenetetrahydrofolate:glycine hydroxymethyltransferase | (6R)-5,10-methylenetetrahydrofolate + H2O + glycine ⇌ L-serine + (6S)-5,6,7,8-tetrahydrofolate | intracellular | 2.1.2.1 | RP743 | -
5,10-Methylenetetrahydrofolate:D-alanine 2-hydroxymethyltransferase | D-alanine zwitterion + (6R)-5,10-methylenetetrahydrofolate + H2O ⇌ 2-methylserine zwitterion + (6S)-5,6,7,8-tetrahydrofolate | intracellular | 2.1.2.7 | RP743 | -
S-aminomethyldihydrolipoylprotein:(6S)-tetrahydrofolate aminomethyltransferase (ammonia-forming) | NH4(+) + dihydrolipoylprotein + (6R)-5,10-methylenetetrahydrofolate ⇌ (6S)-5,6,7,8-tetrahydrofolate + S(8)-aminomethyldihydrolipoylprotein | intracellular | 2.1.2.10 | RP743 | -

Genes: RP301, RP743, RP515, RP209